AGORA2 Escherichia coli 96 0939: Vitamin B2 metabolism
Organism: Escherichia coli 96 0939
15 reactions and 20 genes.

- D-ribulose 5-phosphate(2-) -> 3,4-dihydroxy-2-butanone 4-phosphate + Formate + H+ in the cytosol. 3,4-Dihydroxy-2-butanone-4-phosphate synthase (EC 4.1.99.12), encoded by 1005412.3.3956_6.peg.
- 4-(1-D-Ribitylamino)-5-aminouracil + 3,4-dihydroxy-2-butanone 4-phosphate -> 6,7-Dimethyl-8-(1-D-ribityl)lumazine + 2 H2O + phosphate in the cytosol. riboflavin synthase (EC 2.5.1.9), encoded by 1005412.3.668_8.peg.
- 2 6,7-Dimethyl-8-(1-D-ribityl)lumazine -> 4-(1-D-Ribitylamino)-5-aminouracil + Riboflavin in the cytosol. riboflavin synthase (EC 2.5.1.9), encoded by 1005412.3.2229_10.peg.
- ATP + Riboflavin -> ADP + FMN + H+ in the cytosol. Riboflavin Kinase (EC 2.7.1.26), encoded by 1005412.3.191_19_17.peg.
- FMN + H2O -> phosphate + Riboflavin in the cytosol. Acid Phosphatase (FMN) (EC 3.1.3.2), encoded by WP_000985542.1 or WP_000114286.1.
- ATP + FMN + H+ -> FAD + Diphosphate in the cytosol. FMN Adenylyltransferase (EC 2.7.7.2), encoded by 1005412.3.191_19_17.peg.
- FMN + H+ + NADH -> Reduced FMN + NAD+ in the cytosol. FMN reductase (EC 1.5.1.29), encoded by WP_001028095.1 or BE40_RS11525.
- 2,5-Diamino-6-(ribosylamino)-4-(3H)-pyrimidinone 5-phosphate + H2O + H+ -> 5-Amino-6-(5-phosphoribosylamino)uracil + Ammonium in the cytosol. diaminohydroxyphosphoribosylaminopryrimidine deaminase (25drapp) (EC 3.5.4.26), encoded by 1005412.3.667_2_5.peg.
- 5-Amino-6-(5-phosphoribosylamino)uracil + H+ + NADPH -> 5-Amino-6-(5-phosphoribitylamino)uracil + NADP+ in the cytosol. 5-amino-6-(5-phosphoribosylamino)uracil reductase (EC 1.1.1.193), encoded by 1005412.3.667_2_5.peg.
- 5-Amino-6-(5-phosphoribitylamino)uracil + H2O -> 4-(1-D-Ribitylamino)-5-aminouracil + phosphate in the cytosol. pyrimidine phosphatase (EC 3.1.3.-), encoded by WP_001302045.1.
- 4 Fe2+ + 4 H+ + O2 -> 4 Fe3+ + 2 H2O in the cytosol. Ferroxidase (EC 1.16.3.1), encoded by BE40_RS19895.
- GTP + 3 H2O -> 2,5-Diamino-6-hydroxy-4-(5-phosphoribosylamino)-pyrimidine + Formate + 2 H+ + Diphosphate in the cytosol. GTP cyclohydrolase II (EC 3.5.4.25), encoded by 1005412.3.1841.peg.
- 2,5-Diamino-6-hydroxy-4-(5-phosphoribosylamino)-pyrimidine + H2O + H+ -> 5-Amino-6-(5-phosphoribosylamino)uracil + Ammonium in the cytosol. diaminohydroxyphosphoribosylaminopyrimidine deaminase (EC 3.5.4.26), encoded by (BE40_RS22035 and BE40_RS22035) or (WP_010917852.1 or BE40_RS07510).
- ATP + GTP -> AMP + Guanosine 3-diphosphate 5-triphosphate + H+ in the cytosol. GTP diphosphokinase (EC 2.7.6.5), encoded by BE40_RS08035 or BE40_RS03770 or WP_000226815.1.
- H2O + NMN -> phosphate + N-Ribosylnicotinamide in the cytosol. 5-Nucleotidase (dTMP) (EC 3.1.3.35, 3.1.3.5, 3.1.3.89), encoded by BE40_RS21700 or BE40_RS01510.

Genes: WP_000985542.1, WP_000114286.1, 1005412.3.667_2_5.peg, 1005412.3.3956_6.peg, BE40_RS22035, WP_010917852.1, BE40_RS07510, BE40_RS19895, 1005412.3.191_19_17.peg, WP_001028095.1, BE40_RS11525, 1005412.3.1841.peg, BE40_RS08035, BE40_RS03770, WP_000226815.1, BE40_RS21700, BE40_RS01510, WP_001302045.1, 1005412.3.668_8.peg, 1005412.3.2229_10.peg